One subsystem of AGORA2 Streptococcus mutans A19, a genome-scale metabolic model of Streptococcus mutans A19, version 2.01: 7 reactions and 14 genes.

1. (2E,6E)-farnesyl-diphosphate diphosphate-lyase(alpha-farnesene-forming)
   Farnesyl diphosphate ⇌ alpha-Farnesene + Diphosphate  (cytosol)
   Genes: WP_002264796.1 or SMU58_RS02145

2. Hydroxymethylglutaryl CoA reductase (ir), EC 1.1.1.88
   2 proton + Hydroxymethylglutaryl-CoA + 2 Nicotinamide adenine dinucleotide - reduced → Coenzyme A + (R)-mevalonate + 2 Nicotinamide adenine dinucleotide  (cytosol)
   Genes: SMU58_RS05065

3. Mevalonate Kinase (ATP) Cytosol
   ATP + (R)-mevalonate → (R)-5-phosphonatomevalonate(3-) + ADP + proton  (cytosol)
   Genes: (SMU58_RS02245 or WP_002265109.1) or (WP_002268412.1 or SMU58_RS03500)

4. Phosphomevalonate Kinase, Cytosol
   (R)-5-phosphonatomevalonate(3-) + ATP → (R)-5-Diphosphomevalonate + ADP  (cytosol)
   Genes: WP_002266922.1 or SMU58_RS02550

5. Diphosphomevalonate Decarboxylase, Cytosol
   (R)-5-Diphosphomevalonate + ATP → ADP + Carbon dioxide + Isopentenyl diphosphate + hydrogenphosphate  (cytosol)
   Genes: SMU58_RS02545 or WP_002277988.1

6. Isopentenyl-Diphosphate D-Isomerase, EC 5.3.3.2
   Isopentenyl diphosphate ⇌ Dimethylallyl diphosphate  (cytosol)
   Genes: SMU58_RS02555

7. Hydroxymethylglutaryl CoA synthase, EC 2.3.3.10
   Coenzyme A + proton + Hydroxymethylglutaryl-CoA ⇌ Acetoacetyl-CoA + Acetyl-CoA + Water  (cytosol)
   Genes: WP_002282672.1 or SMU58_RS05070

Subsystem: Squalene and cholesterol synthesis